Fatty acid oxidation in Homo sapiens (part 4 of 6)
Subsystem of Recon3_3 (opencobra/COBRA.papers), a genome-scale metabolic model of Homo sapiens. It holds 758 reactions and 83 genes.
The model file names no subsystems; reactions are grouped by the subsystem or pathway that their identifiers have in BiGG, VMH, KEGG or MetaCyc, so a group may be only a fragment of its pathway.

402. Transport of (R)-3-Hydroxybutanoyl Coenzyme A into Cytosol
   (R)-3-Hydroxybutanoyl Coenzyme A [mitochondrion] <=> (R)-3-Hydroxybutanoyl Coenzyme A [cytosol]
   Genes: DBI
   Evidence: PMID 20511713, 11859412, 16908521, 8001684
   Note: acyl coA binding protein is localized in cytosol, nucelus, golgi, E.R., mitochondrial inter memebrane space. In mitochondria its released when the integrity of the organelle is compromised. It has wide role in lipid metabolism, also acts as a coA transporter between different cellular compartments. can transport accumulated acyl coAs from cutosol into mitochondria for beta oxidation or into cytosol for either transport into other compartemnts or for elliciting signalling cascades.

403. Activation of Adipic Acid for Formation of Adipoyl Carnitine
   ATP + CoA + Adipic Acid => AMP + Diphosphate + Adipoyl Coenzyme A  (cytosol)
   Note: dicarboxylic coa synthetase, origin and gene not known

404. Transport of Decanoate (N-C10:0) by Diffusion
   Decanoate (N-C10:0) [extracellular space] <=> Decanoate (N-C10:0) [cytosol]
   Genes: SLC27A2
   Note: simple diffusion of fatty acids freely across membranes

405. Transport of Decanoate (N-C10:0) into the E.R. by Diffusion
   Decanoate (N-C10:0) [cytosol] <=> Decanoate (N-C10:0) [endoplasmic reticulum]
   Note: simple diffusion of fatty acids freely across membranes

406. Fatty Acid Omega Oxidation (Mc10->W-Ohmc10), Endoplasmatic Reticulum
   Oxygen + H+ + NADPH + Decanoate (N-C10:0) => H2O + NADP+ + W-Hydroxydecanoicacid  (endoplasmic reticulum)
   Genes: CYP4F2 and CYP4F3

407. Transport of W-Hydroxydecanoic Acid by Diffusion
   W-Hydroxydecanoicacid [endoplasmic reticulum] <=> W-Hydroxydecanoicacid [cytosol]
   Evidence: PMID 10331655, 11478366
   Note: free fatty acids transported by simple diffusion, fatty acid transport proteins may be involved. Depends on the physiological concentration of these fatty acids.

408. Fatty Acid Omega Oxidation (W-Ohmc10->Dc10)
   H2O + 2 NAD+ + W-Hydroxydecanoicacid => 3 H+ + 2 NADH + Sebacicacid  (cytosol)
   Genes: ADH5 and ALDH3A2
   Note: The extra one proton was obtained in the product, from the aldehyde form of the omega-hydroxy decanoic acid (i.e. An intermediate not shown in this reaction). This was done in-order to balance the reaction and also to obtain the dicarboxylic form of the decanoic acid.

409. Activation of Sebacic Acidd
   ATP + CoA + Sebacicacid => AMP + Diphosphate + Sebacoyl Coenzyme A  (cytosol)
   Note: dicarboxylic coa synthetase, origin and gene not known

410. Absorption Or Uptake of 13-Docosenoic Acid into Cells
   ATP [cytosol] + CoA [cytosol] + 13-Docosenoate [extracellular space] => AMP [cytosol] + Diphosphate [cytosol] + 13-Docosenoyl Coenzyme A [cytosol]
   Genes: SLC27A1 or SLC27A2 or SLC27A3 or SLC27A4 or SLC27A5 or SLC27A6
   Evidence: PMID 16868315, 17901542, 17495600
   Note: fatty acid transport proteins mediate the uptake of long and very long chain fatty acids. These transport proteins are widely distributed and thought to possess fatty acid activating properties. May requires other proteins also.

411. Uptake of Docosanoic Acid by Cells by Diffusion
   Docosanoic Acid [extracellular space] <=> Docosanoic Acid [cytosol]
   Evidence: PMID 10331655, 11478366
   Note: free fatty acids transported by simple diffusion, fatty acid transport proteins may be involved. Depends on the physiological concentration of these fatty acids.

412. Activation of Docosanoic Acid for Transport
   ATP + CoA + Docosanoic Acid => AMP + Diphosphate + Docosanoyl Coenzyme A  (cytosol)
   Genes: ACSBG1 or ACSBG2
   Evidence: PMID 16868315, 17762044
   Note: cytosolic long chain acyl coA synthatases, also found in E.R.

413. Transport of Docosanoic Acid by Diffusion
   Docosanoic Acid [cytosol] <=> Docosanoic Acid [endoplasmic reticulum]
   Evidence: PMID 10331655, 11478365
   Note: free fatty acids transported by simple diffusion, fatty acid transport proteins may be involved. Depends on the physiological concentration of these fatty acids.

414. Fatty Acid Omega Oxidation by Hydroxylases (C22->C22Dc), Endoplasmatic Reticulum
   3 Oxygen + 2 H+ + 3 NADPH + Docosanoic Acid => 4 H2O + 3 NADP+ + Docosanedioicacid  (endoplasmic reticulum)
   Genes: CYP4F2 and CYP4F3
   Evidence: PMID 15716582, 19783438
   Note: for the production of dicarboxylic acids.PMID: 15716582,PMID: 19783438. one proton was added to the product for elemental and charge balancing.

415. Transport of Docosanedioic Acid by Diffusion
   Docosanedioicacid [endoplasmic reticulum] <=> Docosanedioicacid [cytosol]
   Evidence: PMID 10331655, 11478366
   Note: free fatty acids transported by simple diffusion, fatty acid transport proteins may be involved. Depends on the physiological concentration of these fatty acids.

416. Excretion of Docosanedioic Acid
   Docosanedioicacid [cytosol] <=> Docosanedioicacid [extracellular space]
   Evidence: PMID 15716582
   Note: high levels may be excreted in urine in case of peroxisomal biogenesis disorders

417. Fatty Acid Omega Oxidation (C22->W-Ohc22), Endoplasmatic Reticulum
   Oxygen + NADPH + Docosanoic Acid => H2O + NADP+ + W-Hydroxydocosanoicacid  (endoplasmic reticulum)
   Genes: CYP4F2 and CYP4F3
   Evidence: PMID 15716582, 19783438
   Note: omega oxidation of docosanoic acid in rat liver microsomes,showing two possible pathways

418. Transport of W-Hydroxydocosanoic Acid by Diffusion
   W-Hydroxydocosanoicacid [endoplasmic reticulum] <=> W-Hydroxydocosanoicacid [cytosol]
   Evidence: PMID 10331655, 11478366
   Note: free fatty acids transported by simple diffusion, fatty acid transport proteins may be involved. Depends on the physiological concentration of these fatty acids.

419. Fatty Acid Omega Oxidation (W-Ohc22->C22Dc)
   H2O + 2 NAD+ + W-Hydroxydocosanoicacid => 2 H+ + 2 NADH + Docosanedioicacid  (cytosol)
   Genes: ADH5 and ALDH3A2
   Evidence: PMID 15716582
   Note: one proton was added to the product for elemental and charge balancing.

420. Fatty Acid Beta Oxidation (C10->Ohc10), Mitochondrial
   H2O + FAD + Decanoyl Coenzyme A (N-C10:0 Coenzyme A) => FADH2 + (S)-3-Hydroxydecanoyl Coenzyme A  (mitochondrion)
   Genes: ACADM and ECHS1
   Evidence: PMID 1730577, 1912723, 7318031

421. Transport of (S)-3-Hydroxydecanoyl Coenzyme A from Mitochondria into the Cytosol
   (S)-3-Hydroxydecanoyl Coenzyme A [mitochondrion] <=> (S)-3-Hydroxydecanoyl Coenzyme A [cytosol]
   Genes: DBI
   Evidence: PMID 20511713, 11859412, 16908521, 8001684
   Note: acyl coA binding protein is localized in cytosol, nucelus, golgi, E.R., mitochondrial inter memebrane space. In mitochondria its released when the integrity of the organelle is compromised. It has wide role in lipid metabolism, also acts as a coA transporter between different cellular compartments. can transport accumulated acyl coAs from cutosol into mitochondria for beta oxidation or into cytosol for either transport into other compartemnts or for elliciting signalling cascades.

422. Fatty Acid Beta Oxidation (C12->Ohc12), Mitochondrial
   H2O + FAD + Lauroyl Coenzyme A => FADH2 + (S)-3-Hydroxydodecanoyl Coenzyme A  (mitochondrion)
   Genes: ACADM and ECHS1
   Evidence: PMID 1730577

423. Transport of (S)-3-Hydroxydodecanoyl Coenzyme A from Mitochondria into the Cytosol
   (S)-3-Hydroxydodecanoyl Coenzyme A [mitochondrion] <=> (S)-3-Hydroxydodecanoyl Coenzyme A [cytosol]
   Genes: DBI
   Evidence: PMID 20511713, 11859412, 16908521, 8001684
   Note: acyl coA binding protein is localized in cytosol, nucelus, golgi, E.R., mitochondrial inter memebrane space. In mitochondria its released when the integrity of the organelle is compromised. It has wide role in lipid metabolism, also acts as a coA transporter between different cellular compartments. can transport accumulated acyl coAs from cutosol into mitochondria for beta oxidation or into cytosol for either transport into other compartemnts or for elliciting signalling cascades.

424. Fatty Acid Beta Oxidation (C14->C14Oh), Mitochondrial
   H2O + FAD + Myristoyl Coenzyme A => FADH2 + (S)-3-Hydroxytetradecanoyl Coenzyme A  (mitochondrion)
   Genes: ACADVL and HADHA
   Evidence: PMID 11427448

425. Fatty Acid Alpha Oxidation (2-Hydroxyphytanoyl Coenzyme A) (NADP), Peroxisomal
   H2O + 2-Hydroxyphytanoyl Coenzyme A + NADP+ => 2 H+ + Formyl Coenzyme A + NADPH + Pristanic Acid  (peroxisome)
   Genes: HACL1 and ALDH3A2
   Evidence: PMID 11356164, 8144536

426. Long-Chain-Fatty-Acid- Coenzyme A Ligase, EC 6.2.1.3
   CoA + ATP + Pristanic Acid <=> AMP + Diphosphate + (2S)-Pristanoyl Coenzyme A  (peroxisome)
   Genes: SLC27A2 or ACSL4 or ACSL3 or ACSL1 or ACSL5 or ACSL6
   Evidence: PMID 11060359, 11356164
   Note: IT - fixed proton

427. Alpha-Methylacyl Coenzyme A Racemase, EC 5.1.99.4
   (2S)-Pristanoyl Coenzyme A <=> (2R)-Pristanoyl Coenzyme A  (peroxisome)
   Genes: AMACR
   Evidence: PMID 11060344, 11060359

428. RE3079X, EC 1.14.13.30
   CoA + ATP + Pristanic Acid <=> AMP + Diphosphate + (2R)-Pristanoyl Coenzyme A  (peroxisome)
   Genes: SLC27A2
   Evidence: PMID 11356164
   Note: IT - fixed proton

429. Alpha-Methylacyl Coenzyme A Racemase, EC 5.1.99.4
   (2R)-Pristanoyl Coenzyme A <=> Pristanoyl Coenzyme A  (peroxisome)
   Genes: AMACR
   Evidence: PMID 11060344, 11060359, 7649182

430. Fatty Acid Beta Oxidation (C15Br->C13Br), Peroxisomal
   NAD+ + CoA + Oxygen + H2O + Pristanoyl Coenzyme A => H+ + NADH + Hydrogen Peroxide + Propanoyl Coenzyme A + 4,8,12-Trimethyl Tridecanoyl Coenzyme A  (peroxisome)
   Genes: ACOX3 and EHHADH and HSD17B4 and ACAA1
   Evidence: PMID 11591435

431. Fatty Acid Beta Oxidation (C13Br->C11Br), Peroxisomal
   NAD+ + CoA + Oxygen + H2O + 4,8,12-Trimethyl Tridecanoyl Coenzyme A => H+ + NADH + Acetyl Coenzyme A + Hydrogen Peroxide + 2,6,10-Trimethyl Undecanoyl Coenzyme A  (peroxisome)
   Genes: ACOX3 and EHHADH and HSD17B4 and ACAA1
   Evidence: PMID 11591435

432. Fatty Acid Beta Oxidation (C11Br->C9Br), Peroxisomal
   H+ + NAD+ + CoA + Oxygen + H2O + 2,6,10-Trimethyl Undecanoyl Coenzyme A => NADH + Hydrogen Peroxide + 4,8 Dimethylnonanoyl Coenzyme A + Propanoyl Coenzyme A  (peroxisome)
   Genes: ACOX3 and EHHADH and HSD17B4 and ACAA1
   Evidence: PMID 11591435
   Note: In Recon 1, the neutral formula for dmnoncoa should be corrected to C32H56N7O17P3S (HMDB11604) and charged formula to C32H52N7O17P3S with -4 as the charge. Therefore the reaction appears unbalanced here.

433. Acyl Coenzyme A Oxidase, EC 1.3.3.6
   Oxygen + (2S)-Pristanoyl Coenzyme A => Hydrogen Peroxide + Trans-2,3-Dehydropristanoyl Coenzyme A  (peroxisome)
   Genes: ACOX3 or ACOX2 or ACOX1
   Evidence: PMID 11356164, 9271077

434. Enoyl Coenzyme A Hydratase, EC 4.2.1.17
   H2O + Trans-2,3-Dehydropristanoyl Coenzyme A <=> 3(R)-Hydroxy-Pristanoyl Coenzyme A  (peroxisome)
   Genes: EHHADH
   Evidence: PMID 11060359

435. 3-Hydroxyacyl Coenzyme A Dehydrogenase, EC 1.1.1.35
   NAD+ + 3(R)-Hydroxy-Pristanoyl Coenzyme A <=> H+ + NADH + 3-Oxopristanoyl Coenzyme A  (peroxisome)
   Genes: HSD17B4 or EHHADH
   Evidence: PMID 11060359

436. 4, 8, 12-Trimethyltridecanoyl Coenzyme A:Propanoyl Coenzyme A C2-4, 8, 12-Trimethyltridecanoyltransferase, EC 2.3.1.154
   CoA + 3-Oxopristanoyl Coenzyme A => Propanoyl Coenzyme A + 4,8,12-Trimethyl Tridecanoyl Coenzyme A  (peroxisome)
   Genes: ACAA1 or MYO5B
   Evidence: PMID 10706581, 16685654

437. Fatty Acid Activation (C15), Peroxisomal
   CoA + ATP + Pristanic Acid => AMP + Diphosphate + Pristanoyl Coenzyme A  (peroxisome)
   Genes: SLC27A2
   Evidence: PMID 11591435, 10198260

438. Fatty Acid Alpha Oxidation (2-Hydroxyphytanoyl Coenzyme A) (NAD), Peroxisomal
   NAD+ + H2O + 2-Hydroxyphytanoyl Coenzyme A => 2 H+ + NADH + Formyl Coenzyme A + Pristanic Acid  (peroxisome)
   Genes: HACL1 and ALDH3A2
   Evidence: PMID 11591435, 11356164

439. Fatty Acid Omega Oxidation (C16->W-Ohc16), Endoplasmatic Reticulum
   Oxygen + NADPH + Hexadecanoate (N-C16:0) => H2O + NADP+ + Omega Hydroxy Hexadecanoate (N-C16:0)  (endoplasmic reticulum)
   Genes: CYP4F2 and CYP4F3
   Evidence: PMID 4703570, 9827430, 15060085

440. Transport of W-Hydroxypalmitic Acid by Diffusion
   Omega Hydroxy Hexadecanoate (N-C16:0) [endoplasmic reticulum] <=> Omega Hydroxy Hexadecanoate (N-C16:0) [cytosol]
   Evidence: PMID 10331655, 11478366
   Note: free fatty acids transported by simple diffusion, fatty acid transport proteins may be involved. Depends on the physiological concentration of these fatty acids.

441. Fatty Acid Omega Oxidation (W-Ohc16->C16Dc)
   H2O + 2 NAD+ + Omega Hydroxy Hexadecanoate (N-C16:0) => 2 H+ + 2 NADH + Hexadecanediocacid  (cytosol)
   Genes: ADH5 and ALDH3A2
   Evidence: PMID 15060085
   Note: undergoes series of beta oxidation cycles to generate C8DC,C6DC,C4DC and acetate. The extra one proton was obtained in the product, from the aldehyde form of the omega-hydroxy palmitic acid (i.e. An intermediate not shown in this reaction). This was done in-order to balance the reaction and also to obtain the dicarboxylic form of the palmitic acid.

442. Transport of Hexadecanedioc Acid by Diffusion
   Hexadecanediocacid [cytosol] <=> Hexadecanediocacid [endoplasmic reticulum]
   Evidence: PMID 10331655, 11478366
   Note: free fatty acids transported by simple diffusion, fatty acid transport proteins may be involved. Depends on the physiological concentration of these fatty acids.

443. Fatty Acid Activation (C16Dc), Endoplasmatic Reticulum
   ATP + CoA + Hexadecanediocacid => AMP + Diphosphate + Hexadecanedioyl Coenzyme A  (endoplasmic reticulum)
   Genes: ACSL5
   Evidence: PMID 15060085
   Note: the enzyme is not yet charecterized at the molecular level.this evidence taken from mouse experiment.

444. Transport of Hexadecanedioyl Coa
   Hexadecanedioyl Coenzyme A [endoplasmic reticulum] <=> Hexadecanedioyl Coenzyme A [cytosol]
   Genes: DBI
   Evidence: PMID 20511713, 11859412, 16908521, 8001684
   Note: required for the production of C16DC. acyl coA binding protein is localized in cytosol, nucelus, golgi, E.R., mitochondrial inter memebrane space. In mitochondria its released when the integrity of the organelle is compromised. It has wide role in lipid metabolism, also acts as a coA transporter between different cellular compartments. can transport accumulated acyl coAs from cutosol into mitochondria for beta oxidation or into cytosol for either transport into other compartemnts or for elliciting signalling cascades.

445. Transport of Hexadecanedioyl Coa
   Hexadecanedioyl Coenzyme A [endoplasmic reticulum] => Hexadecanedioyl Coenzyme A [peroxisome]
   Genes: DBI
   Evidence: PMID 20511713, 11859412, 16908521, 8001684
   Note: required for the production of short chain DC in peroxisomes. Alternatively C16 DC can also be produced from C18DC and other higher DC. Peroxisomes does not contain ACBP, so this reaction is irrerversible

446. Fatty Acid Beta Oxidation (C16Dc->C14Dc), Peroxisomal
   NAD+ + CoA + Oxygen + H2O + Hexadecanedioyl Coenzyme A => H+ + NADH + Acetyl Coenzyme A + Hydrogen Peroxide + Tetradecanedioyl Coenzyme A  (peroxisome)
   Genes: ACOX1 and EHHADH and HSD17B4 and ACAA1
   Evidence: PMID 15060085, 9827430
   Note: to acetyl coA and accumulates and then combines with free carnitine and ultimately excreated in urine

447. Fatty Acid Beta Oxidation (C14Dc->C12Dc), Peroxisomal
   NAD+ + CoA + Oxygen + H2O + Tetradecanedioyl Coenzyme A => H+ + NADH + Acetyl Coenzyme A + Hydrogen Peroxide + Dodecanedioyl Coenzyme A  (peroxisome)
   Genes: ACOX1 and EHHADH and HSD17B4 and ACAA1
   Evidence: PMID 15060085, 9827430, 12651823
   Note: as a C3DC.HMDB02095,PMID: 12651823

448. Thioesterification of Dodecanedioyl Coenzyme A for Release into Cytosol
   H2O + Dodecanedioyl Coenzyme A => H+ + CoA + Dodecanedioic Acid  (peroxisome)
   Genes: ACOT8
   Evidence: PMID 15007068, 18538142
   Note: human peroxisomal thioesterases are ACOT-4 and ACOT-8. ACOT 4 is specific for C4DC and C5DC, where as ACOT-8 catalyzes wide range of substrates. One proton added to the product for balancing

449. Transport of Dodecanedioic Acid by Diffusion
   Dodecanedioic Acid [peroxisome] <=> Dodecanedioic Acid [cytosol]
   Note: simple diffusion of fatty acids freely across membranes

450. Activation of Dodecanedioic Acid
   ATP + CoA + Dodecanedioic Acid => AMP + Diphosphate + Dodecanedioyl Coenzyme A  (cytosol)
   Note: dicarboxylic coa synthetase, origin and gene not known

451. Fatty Acid Beta Oxidation (C12Dc->C10Dc), Peroxisomal
   NAD+ + CoA + Oxygen + H2O + Dodecanedioyl Coenzyme A => H+ + NADH + Acetyl Coenzyme A + Hydrogen Peroxide + Sebacoyl Coenzyme A  (peroxisome)
   Genes: ACOX1 and EHHADH and HSD17B4 and ACAA1
   Evidence: PMID 15060085, 9827430

452. Fatty Acid Beta Oxidation (C10Dc->C8Dc)
   NAD+ + CoA + Oxygen + H2O + Sebacoyl Coenzyme A => H+ + NADH + Acetyl Coenzyme A + Hydrogen Peroxide + Suberyl Coenzyme A  (peroxisome)
   Genes: ACOX1 and EHHADH and HSD17B4 and ACAA1
   Evidence: PMID 15060085, 9827430

453. Fatty Acid Beta Oxidation (C8Dc->C6Dc), Peroxisomal
   NAD+ + CoA + Oxygen + H2O + Suberyl Coenzyme A => H+ + NADH + Acetyl Coenzyme A + Hydrogen Peroxide + Adipoyl Coenzyme A  (peroxisome)
   Genes: ACOX1 and EHHADH and HSD17B4 and ACAA1
   Evidence: PMID 15060085, 9827430

454. Thioesterification of Adipoyl Coenzyme A for Release into Cytosol
   H2O + Adipoyl Coenzyme A => H+ + CoA + Adipic Acid  (peroxisome)
   Genes: ACOT8
   Evidence: PMID 15007068, 18538142
   Note: human peroxisomal thioesterases are ACOT-4 and ACOT-8. ACOT 4 is specific for C4DC and C5DC, where as ACOT-8 catalyzes wide range of substrates. One proton added to the product for balancing

455. Fatty Acid Beta Oxidation (C6Dc->C4Dc), Peroxisomal
   NAD+ + CoA + Oxygen + H2O + Adipoyl Coenzyme A => H+ + NADH + Acetyl Coenzyme A + Hydrogen Peroxide + Succinyl Coenzyme A  (peroxisome)
   Genes: ACOX1 and EHHADH and HSD17B4 and ACAA1
   Evidence: PMID 15060085, 9827430

456. Thioesterification of Succinyl Coenzyme A for Release into Cytosol, EC 3.1.2.3
   H2O + Succinyl Coenzyme A => H+ + CoA + Succinate  (peroxisome)
   Genes: ACOT4 or ACOT8
   Evidence: PMID 15007068, 18538142
   Note: human peroxisomal thioesterases are ACOT-4 and ACOT-8. ACOT 4 is specific for C4DC and C5DC, where as ACOT-8 catalyzes wide range of substrates. One proton added to the product for balancing

457. Formation of 3-Hydroxy-Adipoyl Coa, EC 1.3.3.6, 4.2.1.17
   Oxygen + H2O + Adipoyl Coenzyme A => Hydrogen Peroxide + 3-Hydroxy-Adipoyl Coenzyme A  (peroxisome)
   Genes: (ACOX1 and ECH1) or (ACOX1 and EHHADH) or (ACOX1 and ECH1) or (ACOX1 and EHHADH)
   Evidence: PMID 2739576

458. Formation of 3-Hydroxy-Adipate
   H2O + 3-Hydroxy-Adipoyl Coenzyme A => H+ + CoA + 3-Hydroxy-Adipate  (peroxisome)
   Evidence: PMID 2739576

459. Thioesterification of Suberyl Coenzyme A for Release into Cytosol
   H2O + Suberyl Coenzyme A => H+ + CoA + Suberic Acid  (peroxisome)
   Genes: ACOT8
   Evidence: PMID 15007068, 18538142
   Note: human peroxisomal thioesterases are ACOT-4 and ACOT-8. ACOT 4 is specific for C4DC and C5DC, where as ACOT-8 catalyzes wide range of substrates. One proton added to the product for balancing

460. Formation of 3-Hydoxy-Suberyl Coa, EC 1.3.3.6, 4.2.1.17
   Oxygen + H2O + Suberyl Coenzyme A => Hydrogen Peroxide + 3-Hydoxy-Suberyl Coenzyme A  (peroxisome)
   Genes: (ACOX1 and ECH1) or (ACOX1 and EHHADH) or (ACOX1 and ECH1) or (ACOX1 and EHHADH)
   Note: The 3-OH-dicarboxylic acids with chain lengths longer than 10 are good substrates for ebta-oxidation

461. Formation of 3-Hydoxy-Suberic Acid
   H2O + 3-Hydoxy-Suberyl Coenzyme A => H+ + CoA + 3-Hydoxy-Suberic Acid  (peroxisome)
   Note: The 3-OH-dicarboxylic acids with chain lengths longer than 10 are good substrates for ebta-oxidation

462. Thioesterification of Sebacoylcoa for Release into Cytosol
   H2O + Sebacoyl Coenzyme A => H+ + CoA + Sebacicacid  (peroxisome)
   Genes: ACOT8
   Evidence: PMID 15007068, 18538142
   Note: human peroxisomal thioesterases are ACOT-4 and ACOT-8. ACOT 4 is specific for C4DC and C5DC, where as ACOT-8 catalyzes wide range of substrates. One proton added to the product for balancing

463. Formation of 3-Hydroxy-Sebacoyl Coa, EC 1.3.3.6, 4.2.1.17
   Oxygen + H2O + Sebacoyl Coenzyme A => Hydrogen Peroxide + 3-Hydroxy-Sebacoyl Coenzyme A  (peroxisome)
   Genes: (ACOX1 and ECH1) or (ACOX1 and EHHADH) or (ACOX1 and ECH1) or (ACOX1 and EHHADH)
   Evidence: PMID 8295400, 14708889, 1444166
   Note: An infant with glycogen storage disease and prolonged malnourishment showed a urinary organic acid profile during an episode of fasting hypoglycaemia with inappropriate hypoketotic dicarboxylic aciduria that was indistinguishable from that reported in long-chain L-3-hydroxyacyl-CoA dehydrogenase deficiency. Although there was a striking elevation of urinary 3-hydroxydecanedioic acid, the ratios between hydroxydicarboxylic acids were consistent with values reported to be indicate of medium-chain acyl-CoA dehydrogenase deficiency. We suspect that the fasting 3-hydroxydicarboxylic aciduria was at

464. Formation of 3-Hydroxy-Sebacic Acid
   H2O + 3-Hydroxy-Sebacoyl Coenzyme A => H+ + CoA + 3-Hydroxy-Sebacic Acid  (peroxisome)
   Evidence: PMID 8295400, 14708889, 1444166
   Note: An infant with glycogen storage disease and prolonged malnourishment showed a urinary organic acid profile during an episode of fasting hypoglycaemia with inappropriate hypoketotic dicarboxylic aciduria that was indistinguishable from that reported in long-chain L-3-hydroxyacyl-CoA dehydrogenase deficiency. Although there was a striking elevation of urinary 3-hydroxydecanedioic acid, the ratios between hydroxydicarboxylic acids were consistent with values reported to be indicate of medium-chain acyl-CoA dehydrogenase deficiency. We suspect that the fasting 3-hydroxydicarboxylic aciduria was at

465. Fatty Acid Beta Oxidation (C18:2->C16:2), Mitochondrial
   H2O + NAD+ + CoA + FAD + Linoleic Coenzyme A => H+ + NADH + Acetyl Coenzyme A + FADH2 + 7,10-Hexadecadienoyl Coenzyme A  (mitochondrion)
   Genes: ACADVL and HADHA and HADHB
   Note: "the dehydrogenase action can also be catalyzed by ACAD9 gene(Biochemical and Biophysical Research Communications,Volume 297, Issue 4, 4 October 2002, Pages 1033-1042)."

466. Fatty Acid Beta Oxidation (C16:2->C14:2), Mitochondrial
   H2O + NAD+ + CoA + FAD + 7,10-Hexadecadienoyl Coenzyme A => H+ + NADH + Acetyl Coenzyme A + FADH2 + 5,8-Tetradecadienoyl Coenzyme A  (mitochondrion)
   Genes: ACADVL and HADHA and HADHB
   Evidence: PMID 20195903, 20490924

467. Fatty Acid Beta Oxidation (C18:2->C18:2Oh), Mitochondrial
   H2O + FAD + Linoleic Coenzyme A => FADH2 + 3-Hydroxyoctadecadienoyl Coenzyme A  (mitochondrion)
   Genes: ACADVL and HADHA
   Evidence: PMID 9510849

468. Transport of 3-Hydroxyoctadecadienoyl Coenzyme A from Mitochondria into Cytosol
   3-Hydroxyoctadecadienoyl Coenzyme A [mitochondrion] <=> 3-Hydroxyoctadecadienoyl Coenzyme A [cytosol]
   Genes: DBI
   Evidence: PMID 20511713, 11859412, 16908521, 8001684
   Note: acyl coA binding protein is localized in cytosol, nucelus, golgi, E.R., mitochondrial inter memebrane space. In mitochondria its released when the integrity of the organelle is compromised. It has wide role in lipid metabolism, also acts as a coA transporter between different cellular compartments. can transport accumulated acyl coAs from cutosol into mitochondria for beta oxidation or into cytosol for either transport into other compartemnts or for elliciting signalling cascades.

469. Fatty Acid Beta Oxidation (C18:3->C16:3), Mitochondrial
   H2O + NAD+ + CoA + FAD + Alpha-Linolenoyl Coenzyme A => H+ + NADH + Acetyl Coenzyme A + FADH2 + 7,10,13-Hexadecatrienoyl Coenzyme A  (mitochondrion)
   Genes: ACADVL and HADHA and HADHB
   Evidence: PMID 20195903, 20490924
   Note: mitochondrial beta oxidation

470. Fatty Acid Beta Oxidation (C16:3->C14:3), Mitochondrial
   H2O + NAD+ + CoA + FAD + 7,10,13-Hexadecatrienoyl Coenzyme A => H+ + NADH + Acetyl Coenzyme A + FADH2 + 5,8,11-Tetradecatrienoyl Coenzyme A  (mitochondrion)
   Genes: ACADVL and HADHA and HADHB
   Evidence: PMID 20195903, 20490924

471. Hydrolysis of 7, 10, 13-Hexadecatrienoylcoa to 7, 10, 13-Hexadecatrienoic Acid, EC 3.1.2.2
   H2O + 7,10,13-Hexadecatrienoyl Coenzyme A => H+ + CoA + (Z,Z,Z)-7,10,13-Hexadecatrienoic Acid  (mitochondrion)
   Genes: ACOT2 or ACOT7 or ACOT8 or ACOT13
   Evidence: PMID 11755680
   Note: Acyl-CoA thioesterases are a group of enzymes that catalyze the hydrolysis of acyl-CoAs to the free fatty acid and coenzyme A (CoASH), providing the potential to regulate intracellular levels of acyl-CoAs, free fatty acids and CoASH. These enzymes are localized in almost all cellular compartments such as endoplasmic reticulum, cytosol, mitochondrial and peroxisomes. Acyl-CoA thioesterases are highly regulated by peroxisome proliferator-activated receptors (PPARs), and other nutritional factors, which has led to the conclusion that they are involved in lipid metabolism. Cellular locations of th

472. Fatty Acid Beta Oxidation (C18:4->C16:4), Peroxisomal
   NAD+ + CoA + Oxygen + H2O + Stearidonoyl Coenzyme A => H+ + NADH + Acetyl Coenzyme A + Hydrogen Peroxide + 4,7,10,13-Hexadecatetraenoyl Coenzyme A  (peroxisome)
   Genes: ACOX1 and EHHADH and HSD17B4 and ACAA1
   Evidence: PMID 20558530
   Note: peroxisoaml beta oxidation

473. Fatty Acid Beta Oxidation (C16:4->C16:5), Peroxisomal
   Oxygen + 4,7,10,13-Hexadecatetraenoyl Coenzyme A => Hydrogen Peroxide + 2,4,7,10,13-Hexadecapentaenoyl Coenzyme A  (peroxisome)
   Genes: ACOX1
   Evidence: PMID 18536048, 17458872
   Note: peroxisomal acyl coA oxidase reaction.

474. Fatty Acid Beta Oxidation (C16:5->C16:4), Peroxisomal
   H+ + NADPH + 2,4,7,10,13-Hexadecapentaenoyl Coenzyme A => NADP+ + 3,7,10,13-Hexadecatetraenoyl Coenzyme A  (peroxisome)
   Genes: DECR2
   Evidence: PMID 11514237
   Note: delta-2,4-dienoyl coA reductase reaction

475. Isomerization (C16:4), Peroxisomal
   3,7,10,13-Hexadecatetraenoyl Coenzyme A => 2,7,10,13-Hexadecatetraenoyl Coenzyme A  (peroxisome)
   Genes: EHHADH or ECI2
   Evidence: PMID 2303409, 10419495
   Note: delta3-cis- delta2-trans isomerase

476. Fatty Acid Beta Oxidation (C16:4->C14:3), Peroxisomal
   NAD+ + CoA + H2O + 2,7,10,13-Hexadecatetraenoyl Coenzyme A => H+ + NADH + Acetyl Coenzyme A + 5,8,11-Tetradecatrienoyl Coenzyme A  (peroxisome)
   Genes: EHHADH and HSD17B4 and ACAA1
   Evidence: PMID 7876265, 20558530
   Note: beta oxidation

477. Fatty Acid Beta Oxidation (C14:3->C12:3), Peroxisomal
   NAD+ + CoA + Oxygen + H2O + 5,8,11-Tetradecatrienoyl Coenzyme A => H+ + NADH + Acetyl Coenzyme A + Hydrogen Peroxide + 3,6,9-Dodecatrienoyl Coenzyme A  (peroxisome)
   Genes: ACOX1 and EHHADH and HSD17B4 and ACAA1
   Evidence: PMID 20558530
   Note: peroxisomal beta oxidation reaction.

478. Isomerization (C12:3), Peroxisomal
   3,6,9-Dodecatrienoyl Coenzyme A => 2,6,9-Dodecatrienoyl Coenzyme A  (peroxisome)
   Genes: EHHADH or ECI2
   Evidence: PMID 2303409, 10419495
   Note: delta-3-cis-delta2-trans isomerase

479. Fatty Acid Beta Oxidation (C12:3->C10:2), Peroxisomal
   NAD+ + CoA + H2O + 2,6,9-Dodecatrienoyl Coenzyme A => H+ + NADH + Acetyl Coenzyme A + 4,7-Decadienoyl Coenzyme A  (peroxisome)
   Genes: EHHADH and HSD17B4 and ACAA1
   Evidence: PMID 20558530, 20064629
   Note: beta oxidation

480. Fatty Acid Beta Oxidation (C10:2->C10:3), Peroxisomal
   Oxygen + 4,7-Decadienoyl Coenzyme A => Hydrogen Peroxide + 2,4,7-Decatrienoyl Coenzyme A  (peroxisome)
   Genes: ACOX1
   Evidence: PMID 18536048, 17458872
   Note: peroxisomal acyl coA oxidase reaction.

481. Fatty Acid Beta Oxidation (C10:3->C10:2), Peroxisomal
   H+ + NADPH + 2,4,7-Decatrienoyl Coenzyme A => NADP+ + 3,7-Decadienoyl Coenzyme A  (peroxisome)
   Genes: DECR2
   Evidence: PMID 11514237
   Note: 2,4-dienoyl coA reductase

482. Isomerization (C10:2), Peroxisomal
   3,7-Decadienoyl Coenzyme A => 2,7-Decadienoyl Coenzyme A  (peroxisome)
   Genes: EHHADH or ECI2
   Evidence: PMID 2303409, 10419495
   Note: delta3-cis->delta 2-trans isomerase

483. Fatty Acid Beta Oxidation (C10:2->C8:1), Peroxisomal
   NAD+ + CoA + H2O + 2,7-Decadienoyl Coenzyme A => H+ + NADH + Acetyl Coenzyme A + 5-Octenoyl Coenzyme A  (peroxisome)
   Genes: EHHADH and HSD17B4 and ACAA1
   Evidence: PMID 20558530
   Note: peroxisomal beta oxidation reaction.

484. Fatty Acid Beta Oxidation (C8:1->C6:1), Peroxisomal
   NAD+ + CoA + Oxygen + H2O + 5-Octenoyl Coenzyme A => H+ + NADH + Acetyl Coenzyme A + Hydrogen Peroxide + 3-Hexenoyl Coenzyme A  (peroxisome)
   Genes: ACOX1 and EHHADH and HSD17B4 and ACAA1
   Evidence: PMID 20558530
   Note: peroxisomal beta oxidation reaction.

485. Isomerization (C6:1), Peroxisomal
   3-Hexenoyl Coenzyme A => Trans-Hex-2-Enoyl Coenzyme A  (peroxisome)
   Genes: EHHADH or ECI2
   Evidence: PMID 2303409, 10419495
   Note: delta3-cis->delta 2-trans isomerase

486. Fatty Acid Beta Oxidation (C22:5->C22:6), Mitochondrial
   FAD + (4Z,7Z,10Z,13Z,16Z)-Docosapentaenoyl Coenzyme A => FADH2 + 2,4,7,10,13,16-Docosahexenoyl Coenzyme A  (mitochondrion)
   Genes: ACADVL
   Note: acyl coA dehydrogenase

487. Fatty Acid Beta Oxidation (C22:6->C22:5), Mitochondrial
   H+ + NADPH + 2,4,7,10,13,16-Docosahexenoyl Coenzyme A => NADP+ + 3,7,10,13,16-Docosapentenoyl Coenzyme A  (mitochondrion)
   Genes: DECR1
   Evidence: PMID 7818482
   Note: 2,4-dienoyl coA reductase

488. Isomerization (C22:5), Mitochondrial
   3,7,10,13,16-Docosapentenoyl Coenzyme A => 2,7,10,13,16-Docosapentenoyl Coenzyme A  (mitochondrion)
   Genes: ECI1
   Note: cis-delta3->trans-delta2 isomerase

489. Fatty Acid Beta Oxidation (C22:5->C20:4), Mitochondrial
   H2O + NAD+ + CoA + 2,7,10,13,16-Docosapentenoyl Coenzyme A => H+ + NADH + Acetyl Coenzyme A + 5,8,11,14-Eicosatetraenoyl Coenzyme A  (mitochondrion)
   Genes: HADHA and HADHB
   Evidence: PMID 20195903, 20490924

490. Fatty Acid Beta Oxidation (C20:4->C18:4), Mitochondrial
   H2O + NAD+ + CoA + FAD + 5,8,11,14-Eicosatetraenoyl Coenzyme A => H+ + NADH + Acetyl Coenzyme A + FADH2 + 3,6,9,12-Octadecatetraenoyl Coenzyme A  (mitochondrion)
   Genes: ACADVL and HADHA and HADHB
   Evidence: PMID 20195903, 20490924

491. Isomerization of (C18:4), Mitochondrial
   3,6,9,12-Octadecatetraenoyl Coenzyme A => 2,6,9,12-Octadecatetraenoyl Coenzyme A  (mitochondrion)
   Genes: ECI1
   Note: cis-delta3->trans-delta2 isomerase

492. Fatty Acid Beta Oxidation (C18:4->C16:3), Mitochondrial
   H2O + NAD+ + CoA + 2,6,9,12-Octadecatetraenoyl Coenzyme A => H+ + NADH + Acetyl Coenzyme A + 4,7,10-Hexadecatrienoyl Coenzyme A  (mitochondrion)
   Genes: HADHA and HADHB
   Evidence: PMID 20195903, 20490924
   Note: beta oxidation

493. Fatty Acid Beta Oxidation (C22:5->C22:6), Peroxisomal
   Oxygen + (4Z,7Z,10Z,13Z,16Z)-Docosapentaenoyl Coenzyme A => Hydrogen Peroxide + 2,4,7,10,13,16-Docosahexenoyl Coenzyme A  (peroxisome)
   Genes: ACOX1
   Evidence: PMID 18536048, 17458872
   Note: peroxisomal acyl coA oxidase reaction.

494. Fatty Acid Beta Oxidation (C22:6->C22:5), Peroxisomal
   H+ + NADPH + 2,4,7,10,13,16-Docosahexenoyl Coenzyme A => NADP+ + 3,7,10,13,16-Docosapentenoyl Coenzyme A  (peroxisome)
   Genes: DECR2
   Evidence: PMID 11514237
   Note: 2,4-dienoyl coA reductase

495. Isomerization (C22:5), Peroxisomal
   3,7,10,13,16-Docosapentenoyl Coenzyme A => 2,7,10,13,16-Docosapentenoyl Coenzyme A  (peroxisome)
   Genes: EHHADH or ECI2
   Evidence: PMID 2303409, 10419495
   Note: delta3-cis->delta 2-trans isomerase

496. Fatty Acid Beta Oxidation (C22:5->C20:4), Peroxisomal
   NAD+ + CoA + H2O + 2,7,10,13,16-Docosapentenoyl Coenzyme A => H+ + NADH + Acetyl Coenzyme A + 5,8,11,14-Eicosatetraenoyl Coenzyme A  (peroxisome)
   Genes: EHHADH and HSD17B4 and ACAA1
   Evidence: PMID 20064629
   Note: peroxisomal beta oxidation

497. Fatty Acid Beta Oxidation (C20:4->C20:5), Peroxisomal
   Oxygen + 5,8,11,14-Eicosatetraenoyl Coenzyme A => Hydrogen Peroxide + 2,5,8,11,14-Eicosapentaenoyl Coenzyme A  (peroxisome)
   Genes: ACOX1
   Evidence: PMID 18536048, 17458872
   Note: peroxisomal acyl coA oxidase reaction.

498. Fatty Acid Beta Oxidation (C20:5->C18:4), Peroxisomal
   NAD+ + CoA + H2O + 2,5,8,11,14-Eicosapentaenoyl Coenzyme A => H+ + NADH + Acetyl Coenzyme A + 3,6,9,12-Octadecatetraenoyl Coenzyme A  (peroxisome)
   Genes: EHHADH and HSD17B4 and ACAA1
   Evidence: PMID 20064629
   Note: peroxisomal beta oxidation reaction

499. Isomerization (C18:4), Peroxisomal
   3,6,9,12-Octadecatetraenoyl Coenzyme A => 2,6,9,12-Octadecatetraenoyl Coenzyme A  (peroxisome)
   Genes: EHHADH or ECI2
   Evidence: PMID 2303409, 10419495
   Note: delta3-cis->delta 2-trans isomerase

500. Fatty Acid Beta Oxidation (C18:4->C16:3), Peroxisomal
   NAD+ + CoA + H2O + 2,6,9,12-Octadecatetraenoyl Coenzyme A => H+ + NADH + Acetyl Coenzyme A + 4,7,10-Hexadecatrienoyl Coenzyme A  (peroxisome)
   Genes: EHHADH and HSD17B4 and ACAA1
   Evidence: PMID 20064629
   Note: peroxisomal beta oxidation reaction

501. Fatty Acid Beta Oxidation (C16:3->C16:4), Peroxisomal
   Oxygen + 4,7,10-Hexadecatrienoyl Coenzyme A => Hydrogen Peroxide + 2,4,7,10-Hexadecatetraenoyl Coenzyme A  (peroxisome)
   Genes: ACOX1
   Evidence: PMID 18536048, 17458872
   Note: peroxisomal acyl coA oxidase reaction.

502. Fatty Acid Beta Oxidation (C16:4->C16:3), Peroxisomal
   H+ + NADPH + 2,4,7,10-Hexadecatetraenoyl Coenzyme A => NADP+ + 3,7,10-Hexadecatrienoyl Coenzyme A  (peroxisome)
   Genes: DECR2
   Evidence: PMID 11514237
   Note: 2,4-dienoyl coA reductase

503. Isomerization (C16:3), Peroxisomal
   3,7,10-Hexadecatrienoyl Coenzyme A => 2,7,10-Hexadecatrienoyl Coenzyme A  (peroxisome)
   Genes: EHHADH or ECI2
   Evidence: PMID 2303409, 10419495
   Note: delta3-cis->delta 2-trans isomerase

504. Fatty Acid Beta Oxidation (C16:3->C14:2), Peroxisomal
   NAD+ + CoA + H2O + 2,7,10-Hexadecatrienoyl Coenzyme A => H+ + NADH + Acetyl Coenzyme A + 5,8-Tetradecadienoyl Coenzyme A  (peroxisome)
   Genes: EHHADH and HSD17B4 and ACAA1
   Evidence: PMID 20558530
   Note: peroxisomal beta oxidation reaction